One subsystem of Recon3_3 (opencobra/COBRA.papers), a genome-scale metabolic model of Homo sapiens: 7 reactions and 5 genes.
The model file names no subsystems; reactions are grouped by the subsystem or pathway that their identifiers have in BiGG, VMH, KEGG or MetaCyc, so a group may be only a fragment of its pathway.

1. Cysteine Oxidase, EC 1.13.11.20
   Oxygen + L-Cysteine -> 2 H+ + 3-Sulfino-L-Alanine  (cytosol)
   Genes: CDO1
   Evidence: PMID 14514920

2. 3-Sulfino-L-Alanine Carboxy-Lyase, EC 4.1.1.15
   2 H+ + 3-Sulfino-L-Alanine -> CO2 + Hypotaurine  (cytosol)
   Genes: CSAD or GAD1 or GAD2 or GAD1

3. Hypotaurine Oxidase
   Oxygen + 2 Hypotaurine -> 2 Taurine  (cytosol)
   Evidence: PMID 15189131
   Note: SAB mechanism follows uncertain information in PMID 15189131

4. Taurine Transport (Sodium Symport) (Cytosol to Peroxisome)
   Sodium [cytosol] + Taurine [cytosol] <-> Taurine [peroxisome] + Sodium [peroxisome]
   Genes: SLC6A6
   Evidence: PMID 8010975

5. Hypotaurine:NAD+ Oxidoreductase, EC 1.8.1.3
   H2O + NAD+ + Hypotaurine <-> H+ + NADH + Taurine  (cytosol)
   Evidence: PMID 13979247, 16680556, 7295801

6. Cysteinesulfinic Acid Oxidase, EC 4.1.1.15
   Oxygen + 2 H+ + 2 3-Sulfino-L-Alanine -> 2 L-Cysteic Acid  (cytosol)
   Note: as described in Bender (Nutritional biochmeistry of the vitamins, 2nd edition)  MM

7. 3-Sulfoalanine Carboxy-Lyase, EC 4.1.1.15
   H+ + L-Cysteic Acid -> CO2 + Taurine  (cytosol)
   Genes: CSAD or GAD1 or GAD2 or GAD1

Subsystem: Taurine and hypotaurine metabolism